Gut microbiome atlas model msp_0586: Pentose and glucuronate interconversions
Organism: [Clostridium] sp. CAG:343 (metagenomic species pangenome msp_0586)
7 reactions.
The model file names no subsystems; reactions are grouped by the subsystem or pathway that their identifiers have in BiGG, VMH, KEGG or MetaCyc, so a group may be only a fragment of its pathway.

- UTP + Glucose-1-phosphate <=> PPi + UDP-glucose in the cytosol. UTP:alpha-D-glucose-1-phosphate uridylyltransferase (EC 2.7.7.9), no gene assigned.
- H2O + 2 NAD + UDP-glucose => 2 NADH + 3 H+ + UDPglucuronate in the cytosol. UDPglucose:NAD+ oxidoreductase (EC 1.1.1.22), no gene assigned.
- NADH + H+ + 2,5-Diketo-3-deoxy-D-gluconate => NAD + 2-keto-3-deoxygluconate in the cytosol. 2-Dehydro-3-deoxy-D-gluconate:NAD+ 5-oxidoreductase (EC 1.1.1.125, 1.1.1.127), no gene assigned.
- ATP + D-Lyxulose => ADP + D-Xylulose5-phosphate in the cytosol. ATP:D-xylulose 5-phosphotransferase (EC 2.7.1.17), no gene assigned.
- L-ribulose-5-phosphate <=> D-Xylulose5-phosphate in the cytosol. L-ribulose-5-phosphate 4-epimerase (EC 5.1.3.4), no gene assigned.
- H2O + Glucuronide => Alcohol + Glucuronate in the cytosol. beta-D-Glucuronoside glucuronosohydrolase (EC 3.2.1.31), no gene assigned.
- Glucuronate <=> D-Fructuronate in the cytosol. D-Glucuronate ketol-isomerase (EC 5.3.1.12), no gene assigned.